AGORA2 Staphylococcus aureus M1068: Transport, extracellular (part 2 of 2)
Organism: Staphylococcus aureus M1068
190 reactions and 147 genes.

- ATP [cytosol] + Glycylproline [extracellular space] + H2O [cytosol] -> ADP [cytosol] + Glycylproline [cytosol] + H+ [cytosol] + phosphate [cytosol]. Glycyl-L-proline transport via ABC system, encoded by (WW1_RS08420 or WW1_RS08400) or (WW1_RS08390 or WW1_RS08430) or (WW1_RS08395 or WW1_RS08415) or WW1_RS16050 or (WW1_RS04950 or WW1_RS08405 or WW1_RS08410).
- ATP [cytosol] + Glycyl-L-tyrosine [extracellular space] + H2O [cytosol] -> ADP [cytosol] + Glycyl-L-tyrosine [cytosol] + H+ [cytosol] + phosphate [cytosol]. Glycyl-L-tyrosine transport via ABC system, encoded by (WW1_RS08420 or WW1_RS08400) or (WW1_RS08430 or WW1_RS08390) or (WW1_RS08395 or WW1_RS08415) or WW1_RS16050 or (WW1_RS08410 or WW1_RS04950 or WW1_RS08405).
- Glycine [extracellular space] + H+ [extracellular space] <-> Glycine [cytosol] + H+ [cytosol]. Glycine Reversible Transport via Proton Symport, encoded by 1169263.3.1566_7.peg or 1169263.3.2353_7.peg.
- H2O [extracellular space] <-> H2O [cytosol]. H2O Transport via Diffusion, no gene assigned.
- Hydrogen sulfide [extracellular space] <-> Hydrogen sulfide [cytosol]. h2s transport (diffusion), no gene assigned.
- ATP [cytosol] + H2O [cytosol] + Protoheme [extracellular space] -> ADP [cytosol] + H+ [cytosol] + Protoheme [cytosol] + phosphate [cytosol]. Heme transport via ABC system (EC 3.6.3.41), encoded by WW1_RS14635 and WW1_RS14640 and (WW1_RS14645 or WW1_RS04350 or WW1_RS08635).
- ATP [cytosol] + H2O [cytosol] + Hg2+ [cytosol] -> ADP [cytosol] + H+ [cytosol] + Hg2+ [extracellular space] + phosphate [cytosol]. Mercury (Hg+2) ABC transporter, encoded by WW1_RS16495.
- L-histidine [cytosol] <-> L-histidine [extracellular space]. Transport of L-Histidine by Y+ Transporter, encoded by 1169263.3.2230_16.peg.
- H+ [extracellular space] + L-isoleucine [extracellular space] <-> H+ [cytosol] + L-isoleucine [cytosol]. L-isoleucine reversible transport via proton symport, encoded by WW1_RS04700 or WW1_RS05285 or WW1_RS10480.
- L-isoleucine [extracellular space] + Sodium [extracellular space] -> L-isoleucine [cytosol] + Sodium [cytosol]. Transport of L-Isoleucine  via Sodium Symport, encoded by 1169263.3.1279_27.peg or 1169263.3.248_27.peg.
- H+ [extracellular space] + Inosine [extracellular space] <-> H+ [cytosol] + Inosine [cytosol]. Inosine Transport in via Proton Symport, Reversible, encoded by WW1_RS06310.
- Lactose [extracellular space] + Phosphoenolpyruvate [cytosol] -> Lactose 6-phosphate [cytosol] + Pyruvate [cytosol]. Lactose transport via PEP:Pyr PTS (EC 2.8.3.1), encoded by WW1_RS14710 or WW1_RS14715 or WW1_RS14710.
- H+ [extracellular space] + L-leucine [extracellular space] <-> H+ [cytosol] + L-leucine [cytosol]. L-leucine reversible transport via proton symport, encoded by WW1_RS10480 or WW1_RS05285 or WW1_RS04700.
- L-leucine [extracellular space] + Sodium [extracellular space] -> L-leucine [cytosol] + Sodium [cytosol]. Transport of L-Leucine via Sodium Symport, encoded by 1169263.3.1279_27.peg or 1169263.3.248_27.peg.
- H+ [extracellular space] + L-lysine [cytosol] -> H+ [cytosol] + L-lysine [extracellular space]. L-lysine transport out via proton antiport (cytoplasm to extracellular), encoded by WW1_RS07705.
- H+ [extracellular space] + L-lactate [extracellular space] <-> H+ [cytosol] + L-lactate [cytosol]. L-Lactate Reversible Transport via Proton Symport, encoded by WW1_RS04325 or WW1_RS15555.
- L-malate [extracellular space] + Sodium [extracellular space] <-> L-malate [cytosol] + Sodium [cytosol]. na1[c]/malate symporter, encoded by WW1_RS17175.
- H+ [extracellular space] + L-malate [extracellular space] <-> H+ [cytosol] + L-malate [cytosol]. L-malate reversible transport via proton symport, encoded by WW1_RS17175.
- ATP [cytosol] + H2O [cytosol] + Maltohexaose [extracellular space] -> ADP [cytosol] + H+ [cytosol] + Maltohexaose [cytosol] + phosphate [cytosol]. maltohexaose transport via ABC system, encoded by WW1_RS04845 or WW1_RS04850 or WW1_RS04835 or WW1_RS04840.
- ATP [cytosol] + H2O [cytosol] + maltotriose [extracellular space] -> ADP [cytosol] + H+ [cytosol] + maltotriose [cytosol] + phosphate [cytosol]. Maltotriose transport via ABC system (EC 3.6.3), encoded by WW1_RS04850 and WW1_RS04840 and WW1_RS04845 and WW1_RS04835.
- ATP [cytosol] + H2O [cytosol] + Maltose [extracellular space] -> ADP [cytosol] + H+ [cytosol] + Maltose [cytosol] + phosphate [cytosol]. maltose transport via ABC system (EC 3.6.3.19), encoded by WW1_RS04835 or WW1_RS04835 or (WW1_RS04840 and WW1_RS04845 and WW1_RS04850).
- Maltose [extracellular space] + Phosphoenolpyruvate [cytosol] -> Maltose 6-phosphate [cytosol] + Pyruvate [cytosol]. maltose transport via PEP:Pyr PTS, encoded by WW1_RS08865 and WW1_RS04975 and WW1_RS04975 and unknown gene.
- D-Mannose 6-phosphate [extracellular space] + 2 phosphate [cytosol] -> D-Mannose 6-phosphate [cytosol] + 2 phosphate [extracellular space]. Mannose-6-phosphate transport via phosphate antiport, encoded by WW1_RS04875.
- ATP [cytosol] + H2O [cytosol] + D-Mannose [extracellular space] -> ADP [cytosol] + H+ [cytosol] + D-Mannose [cytosol] + phosphate [cytosol]. mannose transport via ABC transporter, no gene assigned.
- D-Mannose [extracellular space] + Phosphoenolpyruvate [cytosol] -> D-Mannose 6-phosphate [cytosol] + Pyruvate [cytosol]. D-mannose transport via PEP:Pyr PTS, encoded by WW1_RS08865 and WW1_RS16915 and WW1_RS16915 and unknown gene and WW1_RS16915.
- ATP [cytosol] + H2O [cytosol] + L-methionyl-L-alanine [extracellular space] -> ADP [cytosol] + H+ [cytosol] + L-methionyl-L-alanine [cytosol] + phosphate [cytosol]. L-methionyl-L-alanine transport via ABC system, encoded by (WW1_RS08420 or WW1_RS08400) or (WW1_RS08430 or WW1_RS08390) or (WW1_RS08415 or WW1_RS08395) or WW1_RS16050 or (WW1_RS04950 or WW1_RS08405 or WW1_RS08410).
- ATP [cytosol] + H2O [cytosol] + D-Methionine [extracellular space] -> ADP [cytosol] + H+ [cytosol] + D-Methionine [cytosol] + phosphate [cytosol]. D-methionine transport via ABC system, encoded by unknown gene and (WW1_RS07775 or WW1_RS05925) and (WW1_RS05920 or WW1_RS07770).
- ATP [cytosol] + H2O [cytosol] + L-Methionine Sulfoxide [extracellular space] -> ADP [cytosol] + H+ [cytosol] + L-Methionine Sulfoxide [cytosol] + phosphate [cytosol]. L-methionine S-oxide transport via ABC system, encoded by unknown gene and (WW1_RS05925 or WW1_RS07775) and (WW1_RS05920 or WW1_RS07770).
- ATP [cytosol] + H2O [cytosol] + L-methionine-R-sulfoxide [extracellular space] -> ADP [cytosol] + H+ [cytosol] + L-methionine-R-sulfoxide [cytosol] + phosphate [cytosol]. L-methionine R-oxide transport via ABC system, encoded by unknown gene and (WW1_RS07775 or WW1_RS05925) and (WW1_RS05920 or WW1_RS07770).
- ATP [cytosol] + H2O [cytosol] + L-methionine [extracellular space] -> ADP [cytosol] + H+ [cytosol] + L-methionine [cytosol] + phosphate [cytosol]. L-methionine transport via ABC system, encoded by 1169263.3.2597_28.peg or 1169263.3.2599_26.peg or 1169263.3.380_23.peg or 1169263.3.733_23.peg.
- H+ [extracellular space] + L-methionine [extracellular space] <-> H+ [cytosol] + L-methionine [cytosol]. L-methionine reversible transport via proton symport, encoded by 1169263.3.2241.peg.
- Menaquinone 8 [cytosol] <-> Menaquinone 8 [extracellular space]. Menaquinone Secretion/ Uptake (Menaquinone 8), no gene assigned.
- D-Mannitol [extracellular space] + Phosphoenolpyruvate [cytosol] -> D-Mannitol 1-phosphate [cytosol] + Pyruvate [cytosol]. mannitol transport via PEP:Pyr PTS, encoded by WW1_RS08865 and WW1_RS14520 and WW1_RS14510 and WW1_RS14510 and unknown gene.
- ATP [cytosol] + H2O [cytosol] + Mn2+ [extracellular space] -> ADP [cytosol] + H+ [cytosol] + Mn2+ [cytosol] + phosphate [cytosol]. manganese transport via ABC system (EC 3.6.3.35), encoded by WW1_RS06865 and WW1_RS06855 and unknown gene and WW1_RS06860.
- H+ [extracellular space] + Mn2+ [extracellular space] -> H+ [cytosol] + Mn2+ [cytosol]. manganese transport in via proton symport, encoded by WW1_RS08970.
- Menaquinone 7 [cytosol] -> Menaquinone 7 [extracellular space]. Menaquinone 7 secretion, no gene assigned.
- H+ [cytosol] + Nicotinate [cytosol] <-> H+ [extracellular space] + Nicotinate [extracellular space]. Nicotinic acid transport by proton symport reversible, no gene assigned.
- H+ [extracellular space] + Sodium [cytosol] -> H+ [cytosol] + Sodium [extracellular space]. sodium transport out via proton antiport, encoded by (WW1_RS08500 or WW1_RS06845 or WW1_RS15915) or ((WW1_RS15915 or WW1_RS06845 or WW1_RS08500) and WW1_RS15225).
- H+ [cytosol] + Nicotinamide [cytosol] <-> H+ [extracellular space] + Nicotinamide [extracellular space]. Nicotinamide transport by proton symport reversible, no gene assigned.
- Ammonium [extracellular space] <-> Ammonium [cytosol]. Transport of Ammonium ion (EC 3.2.1.18), no gene assigned.
- ATP [cytosol] + H2O [cytosol] + nickel [extracellular space] -> ADP [cytosol] + H+ [cytosol] + nickel [cytosol] + phosphate [cytosol]. nickel transport via ABC system (EC 3.6.3.24), encoded by WW1_RS17190.
- H+ [extracellular space] + Nitrate [extracellular space] -> H+ [cytosol] + Nitrate [cytosol]. nitrate transport in via proton symport, encoded by WW1_RS15655.
- Nitrite [cytosol] + Nitrate [extracellular space] -> Nitrite [extracellular space] + Nitrate [cytosol]. nitrate transport in via nitrite antiport, encoded by 1169263.3.2303_15.peg.
- O2 [extracellular space] -> O2 [cytosol]. O2 transport in via diffusion, no gene assigned.
- ATP [cytosol] + H2O [cytosol] + Lead [cytosol] -> ADP [cytosol] + H+ [cytosol] + Lead [extracellular space] + phosphate [cytosol]. Lead (Pb+2) ABC transporter, encoded by WW1_RS16495.
- Pimelate [extracellular space] <-> Pimelate [cytosol]. pimelate transport via diffusion, reversible, no gene assigned.
- ATP [cytosol] + H2O [cytosol] + phosphate [extracellular space] -> ADP [cytosol] + H+ [cytosol] + 2 phosphate [cytosol]. phosphate transport via ABC system (EC 3.6.3.27), encoded by WW1_RS10390 and WW1_RS10385 and WW1_RS10380 and WW1_RS10375.
- H+ [extracellular space] + phosphate [extracellular space] -> H+ [cytosol] + phosphate [cytosol]. PIt6b irreversible, encoded by WW1_RS07020.
- 3 Sodium [extracellular space] + phosphate [extracellular space] -> 3 Sodium [cytosol] + phosphate [cytosol]. PIt7ir, encoded by WW1_RS04300.
- Sodium [extracellular space] + (R)-Pantothenate [extracellular space] -> Sodium [cytosol] + (R)-Pantothenate [cytosol]. Pantothenate sodium symporter, encoded by 1169263.3.1833_1.peg.
- H+ [cytosol] + Diphosphate [cytosol] -> H+ [extracellular space] + Diphosphate [extracellular space]. Diphosphate export via proton symport, encoded by WW1_RS07020.
- L-proline [extracellular space] <-> L-proline [cytosol]. Transport of Proline via Pat4, encoded by WW1_RS06575.
- H+ [extracellular space] + L-proline [extracellular space] -> H+ [cytosol] + L-proline [cytosol]. L proline transport in via proton symport, encoded by WW1_RS06575.
- Sodium [extracellular space] + L-proline [extracellular space] -> Sodium [cytosol] + L-proline [cytosol]. Na+/Proline-L Symporter, encoded by WW1_RS13365.
- ATP [cytosol] + H2O [cytosol] + Putrescine [extracellular space] -> ADP [cytosol] + H+ [cytosol] + phosphate [cytosol] + Putrescine [cytosol]. Putrescine-ABC transport (EC 3.6.3.31), encoded by WW1_RS08955 and unknown genes and WW1_RS08945 and WW1_RS08940 and WW1_RS08950 and unknown gene.
- H+ [extracellular space] + Riboflavin [extracellular space] <-> H+ [cytosol] + Riboflavin [cytosol]. riboflavin transport in via proton symport reversible, encoded by WW1_RS10850.
- Phosphoenolpyruvate [cytosol] + Salicin [extracellular space] -> Pyruvate [cytosol] + Salicin 6-phosphate [cytosol]. salicin transport via PEP:Pyr PTS, encoded by unknown genes and WW1_RS08865 and unknown gene.
- Phosphoenolpyruvate [cytosol] + D-glucitol [extracellular space] -> Pyruvate [cytosol] + D-Sorbitol 6-phosphate [cytosol]. D sorbitol transport via PEPPyr PTS, encoded by unknown genes and WW1_RS08865 and unknown gene.
- H+ [extracellular space] + L-serine [extracellular space] <-> H+ [cytosol] + L-serine [cytosol]. L-serine reversible transport via proton symport, encoded by WW1_RS11875 or WW1_RS15910.
- ATP [cytosol] + H2O [cytosol] + Siroheme [extracellular space] -> ADP [cytosol] + H+ [cytosol] + phosphate [cytosol] + Siroheme [cytosol]. Siroheme transport via ABC system, no gene assigned.
- H+ [extracellular space] + sulfate [extracellular space] <-> H+ [cytosol] + sulfate [cytosol]. sulfate transport in via proton symport, no gene assigned.
- ATP [cytosol] + H2O [cytosol] + Spermidine [extracellular space] -> ADP [cytosol] + H+ [cytosol] + phosphate [cytosol] + Spermidine [cytosol]. spermidine transport via ABC system (EC 3.6.3.31), encoded by WW1_RS08940 and WW1_RS08945 and unknown gene and WW1_RS08950 and WW1_RS08955 and unknown genes.
- H+ [extracellular space] + Succinate [extracellular space] <-> H+ [cytosol] + Succinate [cytosol]. succinate transport via proton symport, no gene assigned.
- Phosphoenolpyruvate [cytosol] + Sucrose [extracellular space] -> Pyruvate [cytosol] + Sucrose 6-phosphate [cytosol]. sucrose transport via PEP:Pyr PTS (EC 2.7.1.69), encoded by WW1_RS08865 and WW1_RS15610 and WW1_RS15610 and unknown gene.
- H+ [extracellular space] + Thymidine [extracellular space] <-> H+ [cytosol] + Thymidine [cytosol]. Thymidine Transport in via Proton Symport Reversible, encoded by WW1_RS06310.
- Sodium [extracellular space] + Thymidine [extracellular space] -> Sodium [cytosol] + Thymidine [cytosol]. Thymidine Transport in via Sodium Symport, encoded by WW1_RS05320.
- ATP [cytosol] + H2O [cytosol] + Thiamin [extracellular space] -> ADP [cytosol] + H+ [cytosol] + phosphate [cytosol] + Thiamin [cytosol]. thiamine transport via ABC system, no gene assigned.
- H+ [cytosol] + Thiamin [extracellular space] <-> H+ [extracellular space] + Thiamin [cytosol]. Thiamine Transport in via Proton Antiport, no gene assigned.
- H+ [extracellular space] + Trimethylamine N-oxide [extracellular space] <-> H+ [cytosol] + Trimethylamine N-oxide [cytosol]. Trimethylamine N-oxide transport via proton symport, reversible, no gene assigned.
- H+ [extracellular space] + trimethylamine [extracellular space] <-> H+ [cytosol] + trimethylamine [cytosol]. Trimethylamine transport via proton symport, reversible, no gene assigned.
- Phosphoenolpyruvate [cytosol] + Trehalose [extracellular space] -> Pyruvate [cytosol] + alpha,alpha-Trehalose 6-phosphate [cytosol]. trehalose transport via PEP:Pyr PTS (EC 2.7.1.69), encoded by WW1_RS08865 and WW1_RS05985 and WW1_RS05985 and unknown gene.
- H+ [extracellular space] + uracil [extracellular space] -> H+ [cytosol] + uracil [cytosol]. uracil transport in via proton symport, encoded by WW1_RS09440.
- Urea [extracellular space] <-> Urea [cytosol]. Urea Transport via Facilitate Diffusion, encoded by WW1_RS15160.
- H+ [extracellular space] + Uridine [extracellular space] <-> H+ [cytosol] + Uridine [cytosol]. Uridine Transport in via Proton Symport Reversible, encoded by WW1_RS06310.
- Sodium [extracellular space] + Uridine [extracellular space] -> Sodium [cytosol] + Uridine [cytosol]. Uridine Transport in via Sodium Symport, encoded by WW1_RS05320.
- H+ [extracellular space] + L-valine [extracellular space] <-> H+ [cytosol] + L-valine [cytosol]. L-valine reversible transport via proton symport, encoded by WW1_RS10480 or WW1_RS05285 or WW1_RS04700.
- Sodium [extracellular space] + L-valine [extracellular space] -> Sodium [cytosol] + L-valine [cytosol]. L-Valine Transport in via Sodium Symport, encoded by 1169263.3.1279_27.peg or 1169263.3.248_27.peg.
- H+ [extracellular space] + Xanthine [extracellular space] -> H+ [cytosol] + Xanthine [cytosol]. xanthine transport in via proton symport, encoded by 1169263.3.331.peg.
- ATP [cytosol] + H2O [cytosol] + Zinc [extracellular space] -> ADP [cytosol] + H+ [cytosol] + phosphate [cytosol] + Zinc [cytosol]. zinc transport via ABC system (EC 3.6.3.5), encoded by unknown gene and WW1_RS11195 and WW1_RS11200.
- L-glutamate [extracellular space] + Sodium [extracellular space] -> L-glutamate [cytosol] + Sodium [cytosol]. Major Facilitator (Mfs) Tcdb:2.A.18.6.3, encoded by WW1_RS15445.
- formaldehyde [extracellular space] <-> formaldehyde [cytosol]. Free Diffusion, no gene assigned.
- Chloride [extracellular space] <-> Chloride [cytosol]. Major Facilitator(MFS) TCDB:2.A.1.14.6, no gene assigned.
- 7-Aminoclonazepam [extracellular space] <-> 7-Aminoclonazepam [cytosol]. 7-Aminoclonazepam transport, reversible, hypothetical reaction, no gene assigned.
- 7-Amino Nitrozepam [extracellular space] <-> 7-Amino Nitrozepam [cytosol]. 7-Amino Nitrozepam transport, reversible, hypothetical reaction, no gene assigned.
- Chloramphenicol [extracellular space] <-> Chloramphenicol [cytosol]. Chloramphenicol transport, reversible, hypothetical reaction, no gene assigned.
- Clonazepam [extracellular space] <-> Clonazepam [cytosol]. Clonazepam transport, reversible, hypothetical reaction, no gene assigned.
- Nitrosochloramphenicol [extracellular space] <-> Nitrosochloramphenicol [cytosol]. Nitrosochloramphenicol transport, reversible, hypothetical reaction, no gene assigned.
- Nitrazepam, Benzalin, Neozepam [extracellular space] <-> Nitrazepam, Benzalin, Neozepam [cytosol]. Nitrazepam transport, reversible, hypothetical reaction, no gene assigned.
- Adenosylcobalamin [extracellular space] + ATP [cytosol] + H2O [cytosol] -> Adenosylcobalamin [cytosol] + ADP [cytosol] + H+ [cytosol] + phosphate [cytosol]. Adenosylcobalamin transport via ABC system, encoded by 1169263.3.2091_55.peg or 1169263.3.530_55.peg.
- Adenosylcobalamin [cytosol] -> Adenosylcobalamin [extracellular space]. Release of B12 by SIMPle Diffusion, no gene assigned.
- ATP [cytosol] + Cob(I)alamin [extracellular space] + H2O [cytosol] -> ADP [cytosol] + Cob(I)alamin [cytosol] + H+ [cytosol] + phosphate [cytosol]. Cob(1)alamin transport via ABC system (EC 3.6.3.33), no gene assigned.
- Cob(I)alamin [cytosol] -> Cob(I)alamin [extracellular space]. Cobalamin secretion, no gene assigned.
- ATP [cytosol] + Cu2+ [extracellular space] + H2O [cytosol] -> ADP [cytosol] + Cu2+ [cytosol] + H+ [cytosol] + phosphate [cytosol]. Copper transport via ABC system (EC 3.6.3.4), encoded by WW1_RS16495.
- ATP [cytosol] + Cu2+ [cytosol] + H2O [cytosol] -> ADP [cytosol] + Cu2+ [extracellular space] + H+ [cytosol] + phosphate [cytosol]. Copper export via ATPase (EC 3.6.3, 3.6.3.4), encoded by WW1_RS16495.
- ATP [cytosol] + H2O [cytosol] + potassium [extracellular space] -> ADP [cytosol] + H+ [extracellular space] + potassium [cytosol] + phosphate [cytosol]. H+/K+ Gastric/Non-Gastric P-ATPase And ABC ATPase (EC 3.6.3.10, 3.6.3.12), encoded by (WW1_RS04165 or WW1_RS14140) or (WW1_RS04160 or WW1_RS14145) or (WW1_RS14135 or WW1_RS04170).
- potassium [extracellular space] <-> potassium [cytosol]. potassium transport via uniport reversible (facilitated diffusion), no gene assigned.
- H+ [extracellular space] + potassium [cytosol] -> H+ [cytosol] + potassium [extracellular space]. potassium proton antiporter irreversible, encoded by WW1_RS08885.
- potassium [cytosol] + Ammonium [extracellular space] -> potassium [extracellular space] + Ammonium [cytosol]. ammonium transport out via K+ antiport, encoded by WW1_RS13950.
- ATP [cytosol] + H2O [cytosol] + magnesium [extracellular space] -> ADP [cytosol] + H+ [cytosol] + magnesium [cytosol] + phosphate [cytosol]. magnesium transport via ABC system (EC 3.6.3.2), no gene assigned.
- magnesium [cytosol] <-> magnesium [extracellular space]. magnesium transport in/out via permease (no H+), encoded by WW1_RS15455 or WW1_RS15605.
- ATP [cytosol] + H2O [cytosol] + D-ribose [cytosol] -> ADP [cytosol] + H+ [cytosol] + phosphate [cytosol] + D-ribose [extracellular space]. D-ribose transport out via ABC system, encoded by WW1_RS05110 and unknown genes.
- ATP [cytosol] + H2O [cytosol] + D-ribose [extracellular space] -> ADP [cytosol] + H+ [cytosol] + phosphate [cytosol] + D-ribose [cytosol]. D-ribose transport via ABC system (EC 3.6.3.17), encoded by (unknown gene and WW1_RS05110 and unknown genes or WW1_RS05115.